target_model_Cluster36_t1pks_otherks (kaist-sbml/gem): Carotenoid biosynthesis
Organism: an organism or community that the file does not name
3 reactions and 1 gene.

1. prephytoene diphosphate:geranylgeranyl-diphosphate geranylgeranyltransferase (R07270)
   all-trans-Phytoene + Diphosphate <-> Prephytoene  (cytoplasm)
   Genes: SAP1_RS05640

2. geranylgeranyl-diphosphate:geranylgeranyl-diphosphate geranylgeranyltransferase (R02065)
   Diphosphate + Prephytoene <-> 2 Geranylgeranyl diphosphate  (cytoplasm)
   Genes: SAP1_RS05640

3. prephytoene diphosphate:geranylgeranyl-diphosphate geranylgeranyltransferase (R04218)
   15-cis-Phytoene + Diphosphate <-> Prephytoene  (cytoplasm)
   Genes: SAP1_RS05640